One subsystem of Mus musculus (SchroederLabWSU/ecMMU1868-TPS), a genome-scale metabolic model of Mus musculus: 2837 reactions and 84 genes (part 4 of 19).

458. Carnitine O-palmitoyltransferase
   L-Carnitine + Palmitoleyl Coenzyme A + 0.540558 prot_A0A1D5RLH1 → CoA + Palmitoleoyl-Carnitine  (cytoplasm)
   Genes: Cpt1c

459. Carnitine O-palmitoyltransferase (reversible)
   CoA + Palmitoleoyl-Carnitine + 0.598714 prot_A0A1D5RLH1 → L-Carnitine + Palmitoleyl Coenzyme A  (cytoplasm)
   Genes: Cpt1c

460. Carnitine O-palmitoyltransferase
   L-Carnitine + Palmitoleyl Coenzyme A + 0.0469575 prot_A8ASF5 → CoA + Palmitoleoyl-Carnitine  (cytoplasm)
   Genes: Cpt1a

461. Carnitine O-palmitoyltransferase (reversible)
   CoA + Palmitoleoyl-Carnitine + 0.0469575 prot_A8ASF5 → L-Carnitine + Palmitoleyl Coenzyme A  (cytoplasm)
   Genes: Cpt1a

462. Production of 3-Hydroxyhexadecenoylcarnitine
   3-Hydroxyhexadecenoyl Coenzyme A + L-Carnitine + 0.0469575 prot_A8ASF5 → 3-Hydroxyhexadecenoylcarnitine + CoA  (cytoplasm)
   Genes: Cpt1a

463. Production of 3-Hydroxyhexadecenoylcarnitine (reversible)
   3-Hydroxyhexadecenoylcarnitine + CoA + 0.0469575 prot_A8ASF5 → 3-Hydroxyhexadecenoyl Coenzyme A + L-Carnitine  (cytoplasm)
   Genes: Cpt1a

464. Production of 3-Hydroxyhexadecenoylcarnitine
   3-Hydroxyhexadecenoyl Coenzyme A + L-Carnitine + 0.0468729 prot_Q3UIM5 → 3-Hydroxyhexadecenoylcarnitine + CoA  (cytoplasm)
   Genes: Cpt1b

465. Production of 3-Hydroxyhexadecenoylcarnitine (reversible)
   3-Hydroxyhexadecenoylcarnitine + CoA + 0.0468729 prot_Q3UIM5 → 3-Hydroxyhexadecenoyl Coenzyme A + L-Carnitine  (cytoplasm)
   Genes: Cpt1b

466. Production of 3-Hydroxyhexadecenoylcarnitine
   3-Hydroxyhexadecenoyl Coenzyme A + L-Carnitine + 0.540558 prot_A0A1D5RLH1 → 3-Hydroxyhexadecenoylcarnitine + CoA  (cytoplasm)
   Genes: Cpt1c

467. Production of 3-Hydroxyhexadecenoylcarnitine (reversible)
   3-Hydroxyhexadecenoylcarnitine + CoA + 0.582859 prot_A0A1D5RLH1 → 3-Hydroxyhexadecenoyl Coenzyme A + L-Carnitine  (cytoplasm)
   Genes: Cpt1c

468. Transport of 3-Hydroxyhexadecenoylcoa from Mitochondria into the Cytosol (reversible)
   3-Hydroxyhexadecenoyl Coenzyme A [cytoplasm] + 0.216646 prot_D3Z563 [cytoplasm] → 3-Hydroxyhexadecenoyl Coenzyme A [mitochondrion]
   Genes: Dbi

469. Transport of 3-Hydroxyhexadecenoylcoa from Mitochondria into the Cytosol
   3-Hydroxyhexadecenoyl Coenzyme A [mitochondrion] + 0.216646 prot_D3Z563 [cytoplasm] → 3-Hydroxyhexadecenoyl Coenzyme A [cytoplasm]
   Genes: Dbi

470. Production of 3-Hydroxy Hexadecadienoyl Carnitine
   3-Hydroxy Trans7,10-Hexadecadienoyl Coenzyme A + L-Carnitine + 0.0469575 prot_A8ASF5 → 3-Hydroxy Trans7,10-Hexadecadienoyl Carnitine + CoA  (cytoplasm)
   Genes: Cpt1a

471. Production of 3-Hydroxy Hexadecadienoyl Carnitine (reversible)
   3-Hydroxy Trans7,10-Hexadecadienoyl Carnitine + CoA + 0.0469575 prot_A8ASF5 → 3-Hydroxy Trans7,10-Hexadecadienoyl Coenzyme A + L-Carnitine  (cytoplasm)
   Genes: Cpt1a

472. Transport of 3-Hydroxy Trans7, 10-Hexadecadienoylcoa from Mitochondria into Cytosol (reversible)
   3-Hydroxy Trans7,10-Hexadecadienoyl Coenzyme A [cytoplasm] + 0.216646 prot_D3Z563 [cytoplasm] → 3-Hydroxy Trans7,10-Hexadecadienoyl Coenzyme A [mitochondrion]
   Genes: Dbi

473. Transport of 3-Hydroxy Trans7, 10-Hexadecadienoylcoa from Mitochondria into Cytosol
   3-Hydroxy Trans7,10-Hexadecadienoyl Coenzyme A [mitochondrion] + 0.216646 prot_D3Z563 [cytoplasm] → 3-Hydroxy Trans7,10-Hexadecadienoyl Coenzyme A [cytoplasm]
   Genes: Dbi

474. Production of 3-Hydroxy Hexadecadienoyl Carnitine
   3-Hydroxy Trans7,10-Hexadecadienoyl Coenzyme A + L-Carnitine + 0.0468729 prot_Q3UIM5 → 3-Hydroxy Trans7,10-Hexadecadienoyl Carnitine + CoA  (cytoplasm)
   Genes: Cpt1b

475. Production of 3-Hydroxy Hexadecadienoyl Carnitine (reversible)
   3-Hydroxy Trans7,10-Hexadecadienoyl Carnitine + CoA + 0.0468729 prot_Q3UIM5 → 3-Hydroxy Trans7,10-Hexadecadienoyl Coenzyme A + L-Carnitine  (cytoplasm)
   Genes: Cpt1b

476. Production of 3-Hydroxy Hexadecadienoyl Carnitine
   3-Hydroxy Trans7,10-Hexadecadienoyl Coenzyme A + L-Carnitine + 0.540558 prot_A0A1D5RLH1 → 3-Hydroxy Trans7,10-Hexadecadienoyl Carnitine + CoA  (cytoplasm)
   Genes: Cpt1c

477. Production of 3-Hydroxy Hexadecadienoyl Carnitine (reversible)
   3-Hydroxy Trans7,10-Hexadecadienoyl Carnitine + CoA + 0.598714 prot_A0A1D5RLH1 → 3-Hydroxy Trans7,10-Hexadecadienoyl Coenzyme A + L-Carnitine  (cytoplasm)
   Genes: Cpt1c

478. Production of Hexadecanedioylcarnitine
   L-Carnitine + Hexadecanedioyl Coenzyme A + 0.0469575 prot_A8ASF5 → Hexadecanedioic Acid Mono-L-Carnitine Ester + CoA  (cytoplasm)
   Genes: Cpt1a

479. Production of Hexadecanedioylcarnitine (reversible)
   Hexadecanedioic Acid Mono-L-Carnitine Ester + CoA + 0.0469575 prot_A8ASF5 → L-Carnitine + Hexadecanedioyl Coenzyme A  (cytoplasm)
   Genes: Cpt1a

480. Production of Hexadecanedioylcarnitine
   L-Carnitine + Hexadecanedioyl Coenzyme A + 0.0468729 prot_Q3UIM5 → Hexadecanedioic Acid Mono-L-Carnitine Ester + CoA  (cytoplasm)
   Genes: Cpt1b

481. Production of Hexadecanedioylcarnitine (reversible)
   Hexadecanedioic Acid Mono-L-Carnitine Ester + CoA + 0.0468729 prot_Q3UIM5 → L-Carnitine + Hexadecanedioyl Coenzyme A  (cytoplasm)
   Genes: Cpt1b

482. Production of Hexadecanedioylcarnitine
   L-Carnitine + Hexadecanedioyl Coenzyme A + 0.540558 prot_A0A1D5RLH1 → Hexadecanedioic Acid Mono-L-Carnitine Ester + CoA  (cytoplasm)
   Genes: Cpt1c

483. Production of Hexadecanedioylcarnitine (reversible)
   Hexadecanedioic Acid Mono-L-Carnitine Ester + CoA + 0.598714 prot_A0A1D5RLH1 → L-Carnitine + Hexadecanedioyl Coenzyme A  (cytoplasm)
   Genes: Cpt1c

484. Production of 3-hydroxyhexadecanoylcarnitinec
   3-Hydroxyhexadecanoyl Coenzyme A + L-Carnitine + 0.0469575 prot_A8ASF5 → 3-Hydroxyhexadecanoylcarnitine + CoA  (cytoplasm)
   Genes: Cpt1a

485. Production of 3-hydroxyhexadecanoylcarnitinec (reversible)
   3-Hydroxyhexadecanoylcarnitine + CoA + 0.0469575 prot_A8ASF5 → 3-Hydroxyhexadecanoyl Coenzyme A + L-Carnitine  (cytoplasm)
   Genes: Cpt1a

486. Production of 3-hydroxyhexadecanoylcarnitinec
   3-Hydroxyhexadecanoyl Coenzyme A + L-Carnitine + 0.0468729 prot_Q3UIM5 → 3-Hydroxyhexadecanoylcarnitine + CoA  (cytoplasm)
   Genes: Cpt1b

487. Production of 3-hydroxyhexadecanoylcarnitinec (reversible)
   3-Hydroxyhexadecanoylcarnitine + CoA + 0.0468729 prot_Q3UIM5 → 3-Hydroxyhexadecanoyl Coenzyme A + L-Carnitine  (cytoplasm)
   Genes: Cpt1b

488. Production of 3-hydroxyhexadecanoylcarnitinec
   3-Hydroxyhexadecanoyl Coenzyme A + L-Carnitine + 0.540558 prot_A0A1D5RLH1 → 3-Hydroxyhexadecanoylcarnitine + CoA  (cytoplasm)
   Genes: Cpt1c

489. Production of 3-hydroxyhexadecanoylcarnitinec (reversible)
   3-Hydroxyhexadecanoylcarnitine + CoA + 0.598714 prot_A0A1D5RLH1 → 3-Hydroxyhexadecanoyl Coenzyme A + L-Carnitine  (cytoplasm)
   Genes: Cpt1c

490. Transport of 3-hydroxyhexadecanoylcoa from mitochondria into the cytosol (reversible)
   3-Hydroxyhexadecanoyl Coenzyme A [cytoplasm] + 0.216646 prot_D3Z563 [cytoplasm] → 3-Hydroxyhexadecanoyl Coenzyme A [mitochondrion]
   Genes: Dbi

491. Transport of 3-hydroxyhexadecanoylcoa from mitochondria into the cytosol
   3-Hydroxyhexadecanoyl Coenzyme A [mitochondrion] + 0.216646 prot_D3Z563 [cytoplasm] → 3-Hydroxyhexadecanoyl Coenzyme A [cytoplasm]
   Genes: Dbi

492. Carnitine O-stearoyl transferase
   L-Carnitine + 0.540558 prot_A0A1D5RLH1 + Stearoyl Coenzyme A (N-C18:0 Coenzyme A) → CoA + O-Octadecanoyl-R-Carnitine  (cytoplasm)
   Genes: Cpt1c

493. Carnitine O-stearoyl transferase (reversible)
   CoA + 0.598714 prot_A0A1D5RLH1 + O-Octadecanoyl-R-Carnitine → L-Carnitine + Stearoyl Coenzyme A (N-C18:0 Coenzyme A)  (cytoplasm)
   Genes: Cpt1c

494. Carnitine O-stearoyl transferase
   L-Carnitine + 0.0469575 prot_A8ASF5 + Stearoyl Coenzyme A (N-C18:0 Coenzyme A) → CoA + O-Octadecanoyl-R-Carnitine  (cytoplasm)
   Genes: Cpt1a

495. Carnitine O-stearoyl transferase (reversible)
   CoA + 0.0469575 prot_A8ASF5 + O-Octadecanoyl-R-Carnitine → L-Carnitine + Stearoyl Coenzyme A (N-C18:0 Coenzyme A)  (cytoplasm)
   Genes: Cpt1a

496. Carnitine octadecenoyl transferase
   L-Carnitine + Octadecenoyl Coenzyme A (N-C18:1 Coenzyme A) + 0.540558 prot_A0A1D5RLH1 → CoA + L-Oleoylcarnitine  (cytoplasm)
   Genes: Cpt1c

497. Carnitine octadecenoyl transferase (reversible)
   CoA + L-Oleoylcarnitine + 0.598714 prot_A0A1D5RLH1 → L-Carnitine + Octadecenoyl Coenzyme A (N-C18:1 Coenzyme A)  (cytoplasm)
   Genes: Cpt1c

498. Carnitine octadecenoyl transferase
   L-Carnitine + Octadecenoyl Coenzyme A (N-C18:1 Coenzyme A) + 0.0468729 prot_Q3UIM5 → CoA + L-Oleoylcarnitine  (cytoplasm)
   Genes: Cpt1b

499. Carnitine octadecenoyl transferase (reversible)
   CoA + L-Oleoylcarnitine + 0.0468729 prot_Q3UIM5 → L-Carnitine + Octadecenoyl Coenzyme A (N-C18:1 Coenzyme A)  (cytoplasm)
   Genes: Cpt1b

500. Carnitine octadecenoyl transferase
   L-Carnitine + Octadecenoyl Coenzyme A (N-C18:1 Coenzyme A) + 0.0469575 prot_A8ASF5 → CoA + L-Oleoylcarnitine  (cytoplasm)
   Genes: Cpt1a

501. Carnitine octadecenoyl transferase (reversible)
   CoA + L-Oleoylcarnitine + 0.0469575 prot_A8ASF5 → L-Carnitine + Octadecenoyl Coenzyme A (N-C18:1 Coenzyme A)  (cytoplasm)
   Genes: Cpt1a

502. Production of 3-Hydroxyoctadecenoylcarnitinec
   3-Hydroxyoctadecenoyl Coenzyme A + L-Carnitine + 0.0469575 prot_A8ASF5 → 3-Hydroxy-Octadecenoyl Carnitine + CoA  (cytoplasm)
   Genes: Cpt1a

503. Production of 3-Hydroxyoctadecenoylcarnitinec (reversible)
   3-Hydroxy-Octadecenoyl Carnitine + CoA + 0.0469575 prot_A8ASF5 → 3-Hydroxyoctadecenoyl Coenzyme A + L-Carnitine  (cytoplasm)
   Genes: Cpt1a

504. Production of 3-Hydroxyoctadecenoylcarnitinec
   3-Hydroxyoctadecenoyl Coenzyme A + L-Carnitine + 0.0468729 prot_Q3UIM5 → 3-Hydroxy-Octadecenoyl Carnitine + CoA  (cytoplasm)
   Genes: Cpt1b

505. Production of 3-Hydroxyoctadecenoylcarnitinec (reversible)
   3-Hydroxy-Octadecenoyl Carnitine + CoA + 0.0468729 prot_Q3UIM5 → 3-Hydroxyoctadecenoyl Coenzyme A + L-Carnitine  (cytoplasm)
   Genes: Cpt1b

506. Production of 3-Hydroxyoctadecenoylcarnitinec
   3-Hydroxyoctadecenoyl Coenzyme A + L-Carnitine + 0.540558 prot_A0A1D5RLH1 → 3-Hydroxy-Octadecenoyl Carnitine + CoA  (cytoplasm)
   Genes: Cpt1c

507. Production of 3-Hydroxyoctadecenoylcarnitinec (reversible)
   3-Hydroxy-Octadecenoyl Carnitine + CoA + 0.598714 prot_A0A1D5RLH1 → 3-Hydroxyoctadecenoyl Coenzyme A + L-Carnitine  (cytoplasm)
   Genes: Cpt1c

508. Transport of 3-Hydroxyoctadecenoylcoa from Mitochondria into the Cytosol (reversible)
   3-Hydroxyoctadecenoyl Coenzyme A [cytoplasm] + 0.216646 prot_D3Z563 [cytoplasm] → 3-Hydroxyoctadecenoyl Coenzyme A [mitochondrion]
   Genes: Dbi

509. Transport of 3-Hydroxyoctadecenoylcoa from Mitochondria into the Cytosol
   3-Hydroxyoctadecenoyl Coenzyme A [mitochondrion] + 0.216646 prot_D3Z563 [cytoplasm] → 3-Hydroxyoctadecenoyl Coenzyme A [cytoplasm]
   Genes: Dbi

510. Production of 3-Hydroxyoctadecadienoylcarnitine
   3-Hydroxyoctadecadienoyl Coenzyme A + L-Carnitine + 0.0469575 prot_A8ASF5 → 3-Hydroxyoctadecadienoylcarnitine + CoA  (cytoplasm)
   Genes: Cpt1a

511. Production of 3-Hydroxyoctadecadienoylcarnitine (reversible)
   3-Hydroxyoctadecadienoylcarnitine + CoA + 0.0469575 prot_A8ASF5 → 3-Hydroxyoctadecadienoyl Coenzyme A + L-Carnitine  (cytoplasm)
   Genes: Cpt1a

512. Production of 3-Hydroxyoctadecadienoylcarnitine
   3-Hydroxyoctadecadienoyl Coenzyme A + L-Carnitine + 0.0468729 prot_Q3UIM5 → 3-Hydroxyoctadecadienoylcarnitine + CoA  (cytoplasm)
   Genes: Cpt1b

513. Production of 3-Hydroxyoctadecadienoylcarnitine (reversible)
   3-Hydroxyoctadecadienoylcarnitine + CoA + 0.0468729 prot_Q3UIM5 → 3-Hydroxyoctadecadienoyl Coenzyme A + L-Carnitine  (cytoplasm)
   Genes: Cpt1b

514. Production of 3-Hydroxyoctadecadienoylcarnitine
   3-Hydroxyoctadecadienoyl Coenzyme A + L-Carnitine + 0.540558 prot_A0A1D5RLH1 → 3-Hydroxyoctadecadienoylcarnitine + CoA  (cytoplasm)
   Genes: Cpt1c

515. Production of 3-Hydroxyoctadecadienoylcarnitine (reversible)
   3-Hydroxyoctadecadienoylcarnitine + CoA + 0.598714 prot_A0A1D5RLH1 → 3-Hydroxyoctadecadienoyl Coenzyme A + L-Carnitine  (cytoplasm)
   Genes: Cpt1c

516. Transport of 3-Hydroxyoctadecadienoyl Coenzyme A from Mitochondria into Cytosol (reversible)
   3-Hydroxyoctadecadienoyl Coenzyme A [cytoplasm] + 0.216646 prot_D3Z563 [cytoplasm] → 3-Hydroxyoctadecadienoyl Coenzyme A [mitochondrion]
   Genes: Dbi

517. Transport of 3-Hydroxyoctadecadienoyl Coenzyme A from Mitochondria into Cytosol
   3-Hydroxyoctadecadienoyl Coenzyme A [mitochondrion] + 0.216646 prot_D3Z563 [cytoplasm] → 3-Hydroxyoctadecadienoyl Coenzyme A [cytoplasm]
   Genes: Dbi

518. Production of 3-Hydroxyoctadecanoylcarnitine
   (S)-3-Hydroxyoctadecanoyl Coenzyme A + L-Carnitine + 0.0469575 prot_A8ASF5 → 3-Hydroxyoctadecanoyl Carnitine + CoA  (cytoplasm)
   Genes: Cpt1a

519. Production of 3-Hydroxyoctadecanoylcarnitine (reversible)
   3-Hydroxyoctadecanoyl Carnitine + CoA + 0.0469575 prot_A8ASF5 → (S)-3-Hydroxyoctadecanoyl Coenzyme A + L-Carnitine  (cytoplasm)
   Genes: Cpt1a

520. Production of 3-Hydroxyoctadecanoylcarnitine
   (S)-3-Hydroxyoctadecanoyl Coenzyme A + L-Carnitine + 0.0468729 prot_Q3UIM5 → 3-Hydroxyoctadecanoyl Carnitine + CoA  (cytoplasm)
   Genes: Cpt1b

521. Production of 3-Hydroxyoctadecanoylcarnitine (reversible)
   3-Hydroxyoctadecanoyl Carnitine + CoA + 0.0468729 prot_Q3UIM5 → (S)-3-Hydroxyoctadecanoyl Coenzyme A + L-Carnitine  (cytoplasm)
   Genes: Cpt1b

522. Production of 3-Hydroxyoctadecanoylcarnitine
   (S)-3-Hydroxyoctadecanoyl Coenzyme A + L-Carnitine + 0.540558 prot_A0A1D5RLH1 → 3-Hydroxyoctadecanoyl Carnitine + CoA  (cytoplasm)
   Genes: Cpt1c

523. Production of 3-Hydroxyoctadecanoylcarnitine (reversible)
   3-Hydroxyoctadecanoyl Carnitine + CoA + 0.598714 prot_A0A1D5RLH1 → (S)-3-Hydroxyoctadecanoyl Coenzyme A + L-Carnitine  (cytoplasm)
   Genes: Cpt1c

524. Transport of (S)-3-Hydroxyoctadecanoyl Coenzyme A from Mitochondria into the Cytosol (reversible)
   (S)-3-Hydroxyoctadecanoyl Coenzyme A [cytoplasm] + 0.216646 prot_D3Z563 [cytoplasm] → (S)-3-Hydroxyoctadecanoyl Coenzyme A [mitochondrion]
   Genes: Dbi

525. Transport of (S)-3-Hydroxyoctadecanoyl Coenzyme A from Mitochondria into the Cytosol
   (S)-3-Hydroxyoctadecanoyl Coenzyme A [mitochondrion] + 0.216646 prot_D3Z563 [cytoplasm] → (S)-3-Hydroxyoctadecanoyl Coenzyme A [cytoplasm]
   Genes: Dbi

526. Carnitine C20:4 transferase
   Arachidonoyl Coenzyme A + L-Carnitine + 0.0469575 prot_A8ASF5 → C20:4 Carnitine + CoA  (cytoplasm)
   Genes: Cpt1a

527. Carnitine C20:4 transferase (reversible)
   C20:4 Carnitine + CoA + 0.0469575 prot_A8ASF5 → Arachidonoyl Coenzyme A + L-Carnitine  (cytoplasm)
   Genes: Cpt1a

528. Carnitine C20:4 transferase
   Arachidonoyl Coenzyme A + L-Carnitine + 0.0468729 prot_Q3UIM5 → C20:4 Carnitine + CoA  (cytoplasm)
   Genes: Cpt1b

529. Carnitine C20:4 transferase (reversible)
   C20:4 Carnitine + CoA + 0.0468729 prot_Q3UIM5 → Arachidonoyl Coenzyme A + L-Carnitine  (cytoplasm)
   Genes: Cpt1b

530. Carnitine C20:4 transferase
   Arachidonoyl Coenzyme A + L-Carnitine + 0.450519 prot_A0A1D5RLH1 → C20:4 Carnitine + CoA  (cytoplasm)
   Genes: Cpt1c

531. Carnitine C20:4 transferase (reversible)
   C20:4 Carnitine + CoA + 0.598714 prot_A0A1D5RLH1 → Arachidonoyl Coenzyme A + L-Carnitine  (cytoplasm)
   Genes: Cpt1c

532. Palmitoyl Coenzyme A Hydrolase
   Arachidonoyl Coenzyme A + H2O + 191.371 prot_G8DXH6 → Arachidonate + CoA + H+  (cytoplasm)
   Genes: Acot7

533. Fatty-acid--CoA ligase, EC 6.2.1.15
   Arachidonate + ATP + CoA + 2.11572 prot_D3Z4I4 → AMP + Arachidonoyl Coenzyme A + Diphosphate  (cytoplasm)
   Genes: Acsl3

534. Palmitoyl Coenzyme A Hydrolase
   Arachidonoyl Coenzyme A + H2O + 0.154952 prot_Q6P2K2 → Arachidonate + CoA + H+  (cytoplasm)
   Genes: Acot2

535. Fatty-acid--CoA ligase, EC 6.2.1.15
   Arachidonate + ATP + CoA + 0.00105968 prot_A0A1B0GRS8 → AMP + Arachidonoyl Coenzyme A + Diphosphate  (cytoplasm)
   Genes: Acsl1

536. Palmitoyl Coenzyme A Hydrolase
   Arachidonoyl Coenzyme A + H2O + 0.145091 prot_Q91X34 → Arachidonate + CoA + H+  (cytoplasm)
   Genes: Baat

537. Fatty-acid--CoA ligase, EC 6.2.1.15
   Arachidonate + ATP + CoA + 1.03026 prot_Q9QUJ7 → AMP + Arachidonoyl Coenzyme A + Diphosphate  (cytoplasm)
   Genes: Acsl4

538. Palmitoyl Coenzyme A Hydrolase
   Arachidonoyl Coenzyme A + H2O + 6.1544 prot_A0A1Y7VK62 → Arachidonate + CoA + H+  (cytoplasm)
   Genes: Acot4

539. Fatty-acid--CoA ligase, EC 6.2.1.15
   Arachidonate + ATP + CoA + 6.28265 prot_Q2XU92 → AMP + Arachidonoyl Coenzyme A + Diphosphate  (cytoplasm)
   Genes: Acsbg2

540. Palmitoyl Coenzyme A Hydrolase
   Arachidonoyl Coenzyme A + H2O + 0.61145 prot_A0A1Y7VMZ4 → Arachidonate + CoA + H+  (cytoplasm)
   Genes: Acot3

541. Palmitoyl Coenzyme A Hydrolase
   Arachidonoyl Coenzyme A + H2O + 2.53204 prot_B2RTE4 → Arachidonate + CoA + H+  (cytoplasm)
   Genes: Acot6

542. RE3151
   Arachidonoyl Coenzyme A + H+ + Malonyl Coenzyme A + 5.63085 prot_V9GXI2 → 3-Oxo-Docosa-7,10,13,16-All-Cis-Tetraenoyl Coenzyme A + CO2 + CoA  (cytoplasm)
   Genes: Elovl4

543. RE3152
   3-Oxo-Docosa-7,10,13,16-All-Cis-Tetraenoyl Coenzyme A + H+ + NADPH + 0.912804 prot_standard → 3(S)-Hydroxy-Docosa-7,10,13,16-All-Cis-Tetraenoyl Coenzyme A + NADP+  (cytoplasm)

544. RE3152 (reversible)
   3(S)-Hydroxy-Docosa-7,10,13,16-All-Cis-Tetraenoyl Coenzyme A + NADP+ + 0.912804 prot_standard → 3-Oxo-Docosa-7,10,13,16-All-Cis-Tetraenoyl Coenzyme A + H+ + NADPH  (cytoplasm)

545. RE3153
   3(S)-Hydroxy-Docosa-7,10,13,16-All-Cis-Tetraenoyl Coenzyme A + 0.912804 prot_standard → 2E,7Z,10Z,13Z,16Z-Docosapentaenoyl Coenzyme A + H2O  (cytoplasm)

546. RE3153 (reversible)
   2E,7Z,10Z,13Z,16Z-Docosapentaenoyl Coenzyme A + H2O + 0.912804 prot_standard → 3(S)-Hydroxy-Docosa-7,10,13,16-All-Cis-Tetraenoyl Coenzyme A  (cytoplasm)

547. RE3151
   Arachidonoyl Coenzyme A + H+ + Malonyl Coenzyme A + 4.07808 prot_A0A0G2JGX5 → 3-Oxo-Docosa-7,10,13,16-All-Cis-Tetraenoyl Coenzyme A + CO2 + CoA  (cytoplasm)
   Genes: Elovl6

548. RE3151
   Arachidonoyl Coenzyme A + H+ + Malonyl Coenzyme A + 0.120575 prot_D3Z136 → 3-Oxo-Docosa-7,10,13,16-All-Cis-Tetraenoyl Coenzyme A + CO2 + CoA  (cytoplasm)
   Genes: Elovl5

549. RE3151
   Arachidonoyl Coenzyme A + H+ + Malonyl Coenzyme A + 0.453516 prot_A0A0R4J1P7 → 3-Oxo-Docosa-7,10,13,16-All-Cis-Tetraenoyl Coenzyme A + CO2 + CoA  (cytoplasm)
   Genes: Elovl2

550. Carnitine C22:6 transferase
   Cervonyl Coenzyme A + L-Carnitine + 0.356721 prot_A0A1D5RLH1 → Docosahexaenoylcarnitine + CoA  (cytoplasm)
   Genes: Cpt1c

551. Carnitine C22:6 transferase (reversible)
   Docosahexaenoylcarnitine + CoA + 0.598714 prot_A0A1D5RLH1 → Cervonyl Coenzyme A + L-Carnitine  (cytoplasm)
   Genes: Cpt1c

552. Carnitine C22:6 transferase
   Cervonyl Coenzyme A + L-Carnitine + 0.0468729 prot_Q3UIM5 → Docosahexaenoylcarnitine + CoA  (cytoplasm)
   Genes: Cpt1b

553. Carnitine C22:6 transferase (reversible)
   Docosahexaenoylcarnitine + CoA + 0.0468729 prot_Q3UIM5 → Cervonyl Coenzyme A + L-Carnitine  (cytoplasm)
   Genes: Cpt1b

554. Carnitine C22:6 transferase
   Cervonyl Coenzyme A + L-Carnitine + 0.0469575 prot_A8ASF5 → Docosahexaenoylcarnitine + CoA  (cytoplasm)
   Genes: Cpt1a

555. Carnitine C22:6 transferase (reversible)
   Docosahexaenoylcarnitine + CoA + 0.0469575 prot_A8ASF5 → Cervonyl Coenzyme A + L-Carnitine  (cytoplasm)
   Genes: Cpt1a

556. Palmitoyl Coenzyme A Hydrolase
   Cervonyl Coenzyme A + H2O + 176.362 prot_G8DXH6 → CoA + Cervonic Acid, C22:6 N-3 + H+  (cytoplasm)
   Genes: Acot7

557. Fatty-acid--CoA ligase
   ATP + CoA + Cervonic Acid, C22:6 N-3 + 0.00151309 prot_A0A1B0GRS8 → AMP + Cervonyl Coenzyme A + Diphosphate  (cytoplasm)
   Genes: Acsl1

558. Palmitoyl Coenzyme A Hydrolase
   Cervonyl Coenzyme A + H2O + 0.154952 prot_Q6P2K2 → CoA + Cervonic Acid, C22:6 N-3 + H+  (cytoplasm)
   Genes: Acot2

559. Palmitoyl Coenzyme A Hydrolase
   Cervonyl Coenzyme A + H2O + 0.145091 prot_Q91X34 → CoA + Cervonic Acid, C22:6 N-3 + H+  (cytoplasm)
   Genes: Baat

560. Palmitoyl Coenzyme A Hydrolase
   Cervonyl Coenzyme A + H2O + 6.05909 prot_A0A1Y7VK62 → CoA + Cervonic Acid, C22:6 N-3 + H+  (cytoplasm)
   Genes: Acot4

561. Palmitoyl Coenzyme A Hydrolase
   Cervonyl Coenzyme A + H2O + 0.483564 prot_A0A1Y7VMZ4 → CoA + Cervonic Acid, C22:6 N-3 + H+  (cytoplasm)
   Genes: Acot3

562. Palmitoyl Coenzyme A Hydrolase
   Cervonyl Coenzyme A + H2O + 1.747 prot_B2RTE4 → CoA + Cervonic Acid, C22:6 N-3 + H+  (cytoplasm)
   Genes: Acot6

563. Production of propionylcarnitine
   L-Carnitine + Propanoyl Coenzyme A + 0.0469575 prot_A8ASF5 → CoA + O-Propanoylcarnitine  (cytoplasm)
   Genes: Cpt1a

564. Production of propionylcarnitine (reversible)
   CoA + O-Propanoylcarnitine + 0.0469575 prot_A8ASF5 → L-Carnitine + Propanoyl Coenzyme A  (cytoplasm)
   Genes: Cpt1a

565. Production of propionylcarnitine
   L-Carnitine + Propanoyl Coenzyme A + 0.0468729 prot_Q3UIM5 → CoA + O-Propanoylcarnitine  (cytoplasm)
   Genes: Cpt1b

566. Production of propionylcarnitine (reversible)
   CoA + O-Propanoylcarnitine + 0.0468729 prot_Q3UIM5 → L-Carnitine + Propanoyl Coenzyme A  (cytoplasm)
   Genes: Cpt1b

567. Production of propionylcarnitine
   L-Carnitine + Propanoyl Coenzyme A + 0.540558 prot_A0A1D5RLH1 → CoA + O-Propanoylcarnitine  (cytoplasm)
   Genes: Cpt1c

568. Production of propionylcarnitine (reversible)
   CoA + O-Propanoylcarnitine + 0.34572 prot_A0A1D5RLH1 → L-Carnitine + Propanoyl Coenzyme A  (cytoplasm)
   Genes: Cpt1c

569. Production of 3-hydroxybytyryl carnitinec
   (R)-3-Hydroxybutanoyl Coenzyme A + L-Carnitine + 0.0469575 prot_A8ASF5 → 3-Hydroxy Butyryl Carnitine + CoA  (cytoplasm)
   Genes: Cpt1a

570. Transport of 3-hydroxy butyryl carnitine into extra cellular space
   3-Hydroxy Butyryl Carnitine [cytoplasm] → 3-Hydroxy Butyryl Carnitine [extracellular]

571. Production of 3-hydroxybytyryl carnitinec (reversible)
   3-Hydroxy Butyryl Carnitine + CoA + 0.0469575 prot_A8ASF5 → (R)-3-Hydroxybutanoyl Coenzyme A + L-Carnitine  (cytoplasm)
   Genes: Cpt1a

572. Transport of (R)-3-hydroxybutanoyl-CoA into cytosol (reversible)
   (R)-3-Hydroxybutanoyl Coenzyme A [cytoplasm] + 0.216646 prot_D3Z563 [cytoplasm] → (R)-3-Hydroxybutanoyl Coenzyme A [mitochondrion]
   Genes: Dbi

573. Transport of (R)-3-hydroxybutanoyl-CoA into cytosol
   (R)-3-Hydroxybutanoyl Coenzyme A [mitochondrion] + 0.216646 prot_D3Z563 [cytoplasm] → (R)-3-Hydroxybutanoyl Coenzyme A [cytoplasm]
   Genes: Dbi

574. Production of 3-hydroxybytyryl carnitinec
   (R)-3-Hydroxybutanoyl Coenzyme A + L-Carnitine + 0.0468729 prot_Q3UIM5 → 3-Hydroxy Butyryl Carnitine + CoA  (cytoplasm)
   Genes: Cpt1b

575. Production of 3-hydroxybytyryl carnitinec (reversible)
   3-Hydroxy Butyryl Carnitine + CoA + 0.0468729 prot_Q3UIM5 → (R)-3-Hydroxybutanoyl Coenzyme A + L-Carnitine  (cytoplasm)
   Genes: Cpt1b

576. Production of 3-hydroxybytyryl carnitinec
   (R)-3-Hydroxybutanoyl Coenzyme A + L-Carnitine + 0.540558 prot_A0A1D5RLH1 → 3-Hydroxy Butyryl Carnitine + CoA  (cytoplasm)
   Genes: Cpt1c

577. Production of 3-hydroxybytyryl carnitinec (reversible)
   3-Hydroxy Butyryl Carnitine + CoA + 0.598714 prot_A0A1D5RLH1 → (R)-3-Hydroxybutanoyl Coenzyme A + L-Carnitine  (cytoplasm)
   Genes: Cpt1c

578. Production of isovalerylcarnitine
   L-Carnitine + Isovaleryl Coenzyme A + 0.0469575 prot_A8ASF5 → CoA + Isovaleryl Carnitine  (cytoplasm)
   Genes: Cpt1a

579. Production of isovalerylcarnitine (reversible)
   CoA + Isovaleryl Carnitine + 0.0469575 prot_A8ASF5 → L-Carnitine + Isovaleryl Coenzyme A  (cytoplasm)
   Genes: Cpt1a

580. Production of isovalerylcarnitine
   L-Carnitine + Isovaleryl Coenzyme A + 0.0468729 prot_Q3UIM5 → CoA + Isovaleryl Carnitine  (cytoplasm)
   Genes: Cpt1b

581. Production of isovalerylcarnitine (reversible)
   CoA + Isovaleryl Carnitine + 0.0468729 prot_Q3UIM5 → L-Carnitine + Isovaleryl Coenzyme A  (cytoplasm)
   Genes: Cpt1b

582. Production of isovalerylcarnitine
   L-Carnitine + Isovaleryl Coenzyme A + 0.540558 prot_A0A1D5RLH1 → CoA + Isovaleryl Carnitine  (cytoplasm)
   Genes: Cpt1c

583. Production of isovalerylcarnitine (reversible)
   CoA + Isovaleryl Carnitine + 0.598714 prot_A0A1D5RLH1 → L-Carnitine + Isovaleryl Coenzyme A  (cytoplasm)
   Genes: Cpt1c

584. Production of tiglylcarnitine
   2-Methylcrotonoyl Coenzyme A + L-Carnitine + 0.0469575 prot_A8ASF5 → Tiglyl Carnitine + CoA  (cytoplasm)
   Genes: Cpt1a

585. Production of tiglylcarnitine (reversible)
   Tiglyl Carnitine + CoA + 0.0469575 prot_A8ASF5 → 2-Methylcrotonoyl Coenzyme A + L-Carnitine  (cytoplasm)
   Genes: Cpt1a

586. Transport of 2-methylcrotonoyl-CoA into cytosol (reversible)
   2-Methylcrotonoyl Coenzyme A [cytoplasm] + 0.216646 prot_D3Z563 [cytoplasm] → 2-Methylcrotonoyl Coenzyme A [mitochondrion]
   Genes: Dbi

587. Transport of 2-methylcrotonoyl-CoA into cytosol
   2-Methylcrotonoyl Coenzyme A [mitochondrion] + 0.216646 prot_D3Z563 [cytoplasm] → 2-Methylcrotonoyl Coenzyme A [cytoplasm]
   Genes: Dbi

588. Production of tiglylcarnitine
   2-Methylcrotonoyl Coenzyme A + L-Carnitine + 0.0468729 prot_Q3UIM5 → Tiglyl Carnitine + CoA  (cytoplasm)
   Genes: Cpt1b

589. Production of tiglylcarnitine (reversible)
   Tiglyl Carnitine + CoA + 0.0468729 prot_Q3UIM5 → 2-Methylcrotonoyl Coenzyme A + L-Carnitine  (cytoplasm)
   Genes: Cpt1b

590. Production of tiglylcarnitine
   2-Methylcrotonoyl Coenzyme A + L-Carnitine + 0.540558 prot_A0A1D5RLH1 → Tiglyl Carnitine + CoA  (cytoplasm)
   Genes: Cpt1c

591. Production of tiglylcarnitine (reversible)
   Tiglyl Carnitine + CoA + 0.353748 prot_A0A1D5RLH1 → 2-Methylcrotonoyl Coenzyme A + L-Carnitine  (cytoplasm)
   Genes: Cpt1c

592. Production of Hexanoylcarnitine
   L-Carnitine + Hexanoyl Coenzyme A (N-C6:0Coenzyme A) + 0.0468729 prot_Q3UIM5 → Hexanoyl Carnitine + CoA  (cytoplasm)
   Genes: Cpt1b

593. Production of Hexanoylcarnitine (reversible)
   Hexanoyl Carnitine + CoA + 0.0468729 prot_Q3UIM5 → L-Carnitine + Hexanoyl Coenzyme A (N-C6:0Coenzyme A)  (cytoplasm)
   Genes: Cpt1b

594. Production of Hexanoylcarnitine
   L-Carnitine + Hexanoyl Coenzyme A (N-C6:0Coenzyme A) + 0.540558 prot_A0A1D5RLH1 → Hexanoyl Carnitine + CoA  (cytoplasm)
   Genes: Cpt1c

595. Production of Hexanoylcarnitine (reversible)
   Hexanoyl Carnitine + CoA + 0.413292 prot_A0A1D5RLH1 → L-Carnitine + Hexanoyl Coenzyme A (N-C6:0Coenzyme A)  (cytoplasm)
   Genes: Cpt1c

596. Production of adipoylcarnitine
   Adipoyl Coenzyme A + L-Carnitine + 0.0469575 prot_A8ASF5 → Adipoyl Carnitine + CoA  (cytoplasm)
   Genes: Cpt1a

597. Transport of adipoyl carnitine into cytosol (reversible)
   Adipoyl Carnitine [cytoplasm] + 4.73413 prot_Q7TPW6 [cytoplasm] → Adipoyl Carnitine [peroxisome]
   Genes: Slc25a20

598. Production of adipoyl carnitine (reversible)
   Adipoyl Carnitine [peroxisome] + CoA [peroxisome] + 8.28202 prot_Q9QZZ3 [cytoplasm] → Adipoyl Coenzyme A [peroxisome] + L-Carnitine [peroxisome]
   Genes: Crot

599. Formation of 3-Hydroxy-Adipoyl Coa
   Adipoyl Coenzyme A [peroxisome] + H2O [peroxisome] + Oxygen [peroxisome] + 0.00397813 prot_A2A848 [cytoplasm] + 0.00205169 prot_O35459 [cytoplasm] → 3-Hydroxy-Adipoyl Coenzyme A [peroxisome] + Hydrogen Peroxide [peroxisome]
   Genes: Acox1 and Ech1

600. Formation of 3-Hydroxy-Adipate
   3-Hydroxy-Adipoyl Coenzyme A [peroxisome] + H2O [peroxisome] + 0.912804 prot_standard [cytoplasm] → 3-Hydroxy-Adipate [peroxisome] + CoA [peroxisome] + H+ [peroxisome]

601. Formation of 3-Hydroxy-Adipoyl Coa
   Adipoyl Coenzyme A [peroxisome] + H2O [peroxisome] + Oxygen [peroxisome] + 5.60607 prot_A2A848 [cytoplasm] + 2.56572 prot_Q9R0Z4 [cytoplasm] → 3-Hydroxy-Adipoyl Coenzyme A [peroxisome] + Hydrogen Peroxide [peroxisome]
   Genes: Acox1 and Ehhadh

602. Production of adipoyl carnitine
   Adipoyl Coenzyme A [peroxisome] + L-Carnitine [peroxisome] + 9.24763 prot_Q9QZZ3 [cytoplasm] → Adipoyl Carnitine [peroxisome] + CoA [peroxisome]
   Genes: Crot

603. Transport of adipoyl carnitine into cytosol
   Adipoyl Carnitine [peroxisome] + 4.73413 prot_Q7TPW6 [cytoplasm] → Adipoyl Carnitine [cytoplasm]
   Genes: Slc25a20

604. Production of adipoylcarnitine (reversible)
   Adipoyl Carnitine + CoA + 0.0469575 prot_A8ASF5 → Adipoyl Coenzyme A + L-Carnitine  (cytoplasm)
   Genes: Cpt1a

605. Production of adipoylcarnitine
   Adipoyl Coenzyme A + L-Carnitine + 0.0468729 prot_Q3UIM5 → Adipoyl Carnitine + CoA  (cytoplasm)
   Genes: Cpt1b

606. Production of adipoylcarnitine (reversible)
   Adipoyl Carnitine + CoA + 0.0468729 prot_Q3UIM5 → Adipoyl Coenzyme A + L-Carnitine  (cytoplasm)
   Genes: Cpt1b

607. Production of adipoylcarnitine
   Adipoyl Coenzyme A + L-Carnitine + 0.540558 prot_A0A1D5RLH1 → Adipoyl Carnitine + CoA  (cytoplasm)
   Genes: Cpt1c

608. Production of adipoylcarnitine (reversible)
   Adipoyl Carnitine + CoA + 0.356727 prot_A0A1D5RLH1 → Adipoyl Coenzyme A + L-Carnitine  (cytoplasm)
   Genes: Cpt1c

609. Production of octanoylcarnitine
   L-Carnitine + Octanoyl Coenzyme A (N-C8:0 Coenzyme A) + 0.0469575 prot_A8ASF5 → Octanoyl Carnitine + CoA  (cytoplasm)
   Genes: Cpt1a

610. Production of octanoylcarnitine (reversible)
   Octanoyl Carnitine + CoA + 0.0469575 prot_A8ASF5 → L-Carnitine + Octanoyl Coenzyme A (N-C8:0 Coenzyme A)  (cytoplasm)
   Genes: Cpt1a

611. Production of octanoylcarnitine
   L-Carnitine + Octanoyl Coenzyme A (N-C8:0 Coenzyme A) + 0.0468729 prot_Q3UIM5 → Octanoyl Carnitine + CoA  (cytoplasm)
   Genes: Cpt1b

612. Production of octanoylcarnitine (reversible)
   Octanoyl Carnitine + CoA + 0.0468729 prot_Q3UIM5 → L-Carnitine + Octanoyl Coenzyme A (N-C8:0 Coenzyme A)  (cytoplasm)
   Genes: Cpt1b

613. Production of octanoylcarnitine
   L-Carnitine + Octanoyl Coenzyme A (N-C8:0 Coenzyme A) + 0.540558 prot_A0A1D5RLH1 → Octanoyl Carnitine + CoA  (cytoplasm)
   Genes: Cpt1c

614. Production of octanoylcarnitine (reversible)
   Octanoyl Carnitine + CoA + 0.598714 prot_A0A1D5RLH1 → L-Carnitine + Octanoyl Coenzyme A (N-C8:0 Coenzyme A)  (cytoplasm)
   Genes: Cpt1c

615. Production of Ocetenoylcarnitine
   Octenoyl Coenzyme A + L-Carnitine + 0.0469575 prot_A8ASF5 → Octenoyl Carnitine + CoA  (cytoplasm)
   Genes: Cpt1a

616. Production of Ocetenoylcarnitine (reversible)
   Octenoyl Carnitine + CoA + 0.0469575 prot_A8ASF5 → Octenoyl Coenzyme A + L-Carnitine  (cytoplasm)
   Genes: Cpt1a

617. Production of Ocetenoylcarnitine
   Octenoyl Coenzyme A + L-Carnitine + 0.0468729 prot_Q3UIM5 → Octenoyl Carnitine + CoA  (cytoplasm)
   Genes: Cpt1b

618. Production of Ocetenoylcarnitine (reversible)
   Octenoyl Carnitine + CoA + 0.0468729 prot_Q3UIM5 → Octenoyl Coenzyme A + L-Carnitine  (cytoplasm)
   Genes: Cpt1b

619. Production of Ocetenoylcarnitine
   Octenoyl Coenzyme A + L-Carnitine + 0.540558 prot_A0A1D5RLH1 → Octenoyl Carnitine + CoA  (cytoplasm)
   Genes: Cpt1c

620. Production of Ocetenoylcarnitine (reversible)
   Octenoyl Carnitine + CoA + 0.598714 prot_A0A1D5RLH1 → Octenoyl Coenzyme A + L-Carnitine  (cytoplasm)
   Genes: Cpt1c

621. Production of suberylcarnitine
   L-Carnitine + 0.0469575 prot_A8ASF5 + Suberyl Coenzyme A → Suberyl Carnitine + CoA  (cytoplasm)
   Genes: Cpt1a

622. Production of suberylcarnitine (reversible)
   Suberyl Carnitine + CoA + 0.0469575 prot_A8ASF5 → L-Carnitine + Suberyl Coenzyme A  (cytoplasm)
   Genes: Cpt1a

623. Production of suberylcarnitine
   L-Carnitine + 0.0468729 prot_Q3UIM5 + Suberyl Coenzyme A → Suberyl Carnitine + CoA  (cytoplasm)
   Genes: Cpt1b

624. Production of suberylcarnitine (reversible)
   Suberyl Carnitine + CoA + 0.0468729 prot_Q3UIM5 → L-Carnitine + Suberyl Coenzyme A  (cytoplasm)
   Genes: Cpt1b

625. Production of suberylcarnitine
   L-Carnitine + 0.540558 prot_A0A1D5RLH1 + Suberyl Coenzyme A → Suberyl Carnitine + CoA  (cytoplasm)
   Genes: Cpt1c

626. Production of suberylcarnitine (reversible)
   Suberyl Carnitine + CoA + 0.598714 prot_A0A1D5RLH1 → L-Carnitine + Suberyl Coenzyme A  (cytoplasm)
   Genes: Cpt1c

627. Carnitine O-palmitoyltransferase
   Docosa-7,10,13,16,19-All-Cis-Pentaenoyl Coenzyme A + L-Carnitine + 0.0468729 prot_Q3UIM5 → 7Z,10Z,13Z,16Z,19Z-Docosapentaenoylcarnitine + CoA  (cytoplasm)
   Genes: Cpt1b

628. Carnitine O-palmitoyltransferase (reversible)
   7Z,10Z,13Z,16Z,19Z-Docosapentaenoylcarnitine + CoA + 0.0468729 prot_Q3UIM5 → Docosa-7,10,13,16,19-All-Cis-Pentaenoyl Coenzyme A + L-Carnitine  (cytoplasm)
   Genes: Cpt1b

629. Carnitine O-palmitoyltransferase
   Docosa-7,10,13,16,19-All-Cis-Pentaenoyl Coenzyme A + L-Carnitine + 0.540558 prot_A0A1D5RLH1 → 7Z,10Z,13Z,16Z,19Z-Docosapentaenoylcarnitine + CoA  (cytoplasm)
   Genes: Cpt1c

630. Carnitine O-palmitoyltransferase (reversible)
   7Z,10Z,13Z,16Z,19Z-Docosapentaenoylcarnitine + CoA + 0.598714 prot_A0A1D5RLH1 → Docosa-7,10,13,16,19-All-Cis-Pentaenoyl Coenzyme A + L-Carnitine  (cytoplasm)
   Genes: Cpt1c

631. Carnitine O-palmitoyltransferase
   Docosa-7,10,13,16,19-All-Cis-Pentaenoyl Coenzyme A + L-Carnitine + 0.0469575 prot_A8ASF5 → 7Z,10Z,13Z,16Z,19Z-Docosapentaenoylcarnitine + CoA  (cytoplasm)
   Genes: Cpt1a

632. Carnitine O-palmitoyltransferase (reversible)
   7Z,10Z,13Z,16Z,19Z-Docosapentaenoylcarnitine + CoA + 0.0469575 prot_A8ASF5 → Docosa-7,10,13,16,19-All-Cis-Pentaenoyl Coenzyme A + L-Carnitine  (cytoplasm)
   Genes: Cpt1a

633. Palmitoyl Coenzyme A Hydrolase
   Docosa-7,10,13,16,19-All-Cis-Pentaenoyl Coenzyme A + H2O + 0.0101073 prot_G8DXH6 → Docosapentaenoic Acid + CoA + H+  (cytoplasm)
   Genes: Acot7

634. Fatty-acid--CoA ligase
   ATP + Docosapentaenoic Acid + CoA + 0.000915878 prot_A0A1B0GRS8 → AMP + Docosa-7,10,13,16,19-All-Cis-Pentaenoyl Coenzyme A + Diphosphate  (cytoplasm)
   Genes: Acsl1

635. Palmitoyl Coenzyme A Hydrolase
   Docosa-7,10,13,16,19-All-Cis-Pentaenoyl Coenzyme A + H2O + 0.154952 prot_Q6P2K2 → Docosapentaenoic Acid + CoA + H+  (cytoplasm)
   Genes: Acot2

636. Palmitoyl Coenzyme A Hydrolase
   Docosa-7,10,13,16,19-All-Cis-Pentaenoyl Coenzyme A + H2O + 0.145091 prot_Q91X34 → Docosapentaenoic Acid + CoA + H+  (cytoplasm)
   Genes: Baat

637. Palmitoyl Coenzyme A Hydrolase
   Docosa-7,10,13,16,19-All-Cis-Pentaenoyl Coenzyme A + H2O + 0.0567167 prot_A0A1Y7VK62 → Docosapentaenoic Acid + CoA + H+  (cytoplasm)
   Genes: Acot4

638. Palmitoyl Coenzyme A Hydrolase
   Docosa-7,10,13,16,19-All-Cis-Pentaenoyl Coenzyme A + H2O + 0.0973861 prot_A0A1Y7VMZ4 → Docosapentaenoic Acid + CoA + H+  (cytoplasm)
   Genes: Acot3

639. Palmitoyl Coenzyme A Hydrolase
   Docosa-7,10,13,16,19-All-Cis-Pentaenoyl Coenzyme A + H2O + 0.145987 prot_B2RTE4 → Docosapentaenoic Acid + CoA + H+  (cytoplasm)
   Genes: Acot6

640. RE3119 (reversible)
   Docosa-7,10,13,16,19-All-Cis-Pentaenoyl Coenzyme A + NADP+ + 0.912804 prot_standard → 2-Trans-7,10,13,16,19-All-Cis-Docosahexaenoyl Coenzyme A + H+ + NADPH  (cytoplasm)

641. RE3119
   2-Trans-7,10,13,16,19-All-Cis-Docosahexaenoyl Coenzyme A + H+ + NADPH + 0.912804 prot_standard → Docosa-7,10,13,16,19-All-Cis-Pentaenoyl Coenzyme A + NADP+  (cytoplasm)

642. RE3122 (reversible)
   2-Trans-7,10,13,16,19-All-Cis-Docosahexaenoyl Coenzyme A + H2O + 0.912804 prot_standard → 3(S)-Hydroxy-Docosa-7,10,13,16,19-All-Cis-Pentaenoyl Coenzyme A  (cytoplasm)

643. RE3121 (reversible)
   3(S)-Hydroxy-Docosa-7,10,13,16,19-All-Cis-Pentaenoyl Coenzyme A + NADP+ + 0.912804 prot_standard → 3-Oxo-Docosa-7,10,13,16,19-All-Cis-Pentaenoyl Coenzyme A + H+ + NADPH  (cytoplasm)

644. RE3121
   3-Oxo-Docosa-7,10,13,16,19-All-Cis-Pentaenoyl Coenzyme A + H+ + NADPH + 0.912804 prot_standard → 3(S)-Hydroxy-Docosa-7,10,13,16,19-All-Cis-Pentaenoyl Coenzyme A + NADP+  (cytoplasm)

645. RE3122
   3(S)-Hydroxy-Docosa-7,10,13,16,19-All-Cis-Pentaenoyl Coenzyme A + 0.912804 prot_standard → 2-Trans-7,10,13,16,19-All-Cis-Docosahexaenoyl Coenzyme A + H2O  (cytoplasm)

646. Carnitine O acetyltransferase, EC 2.3.1.7
   Acetyl Coenzyme A + L-Carnitine + 0.195369 prot_H7BX88 → O-Acetylcarnitine + CoA  (cytoplasm)
   Genes: Crat

647. Carnitine O acetyltransferase (reversible), EC 2.3.1.7
   O-Acetylcarnitine + CoA + 0.195369 prot_H7BX88 → Acetyl Coenzyme A + L-Carnitine  (cytoplasm)
   Genes: Crat

648. Acetyl-CoA carboxylase, EC 6.4.1.2
   Acetyl Coenzyme A + ATP + Bicarbonate + 0.0520818 prot_Q9ESZ5 → ADP + H+ + Malonyl Coenzyme A + Orthophosphate  (cytoplasm)
   Genes: Acaca

649. Malonylcoa->Malonylcarnitine
   L-Carnitine + Malonyl Coenzyme A + 0.0469575 prot_A8ASF5 → Malonyl Carnitine + CoA  (cytoplasm)
   Genes: Cpt1a

650. Transport of Malonyl Carnitine into Extra Cellular Space
   Malonyl Carnitine [cytoplasm] → Malonyl Carnitine [extracellular]

651. Malonylcoa->Malonylcarnitine (reversible)
   Malonyl Carnitine + CoA + 0.0469575 prot_A8ASF5 → L-Carnitine + Malonyl Coenzyme A  (cytoplasm)
   Genes: Cpt1a

652. Carnitine O-palmitoyltransferase
   L-Carnitine + (4Z,7Z,10Z,13Z,16Z)-Docosapentaenoyl Coenzyme A + 0.0468729 prot_Q3UIM5 → CoA + 4Z,7Z,10Z,13Z,16Z-Docosapentaenoylcarnitine  (cytoplasm)
   Genes: Cpt1b

653. Carnitine O-palmitoyltransferase (reversible)
   CoA + 4Z,7Z,10Z,13Z,16Z-Docosapentaenoylcarnitine + 0.0468729 prot_Q3UIM5 → L-Carnitine + (4Z,7Z,10Z,13Z,16Z)-Docosapentaenoyl Coenzyme A  (cytoplasm)
   Genes: Cpt1b

654. Carnitine O-palmitoyltransferase
   L-Carnitine + (4Z,7Z,10Z,13Z,16Z)-Docosapentaenoyl Coenzyme A + 0.540558 prot_A0A1D5RLH1 → CoA + 4Z,7Z,10Z,13Z,16Z-Docosapentaenoylcarnitine  (cytoplasm)
   Genes: Cpt1c

Subsystem: Fatty acid oxidation